Generated by homology with MetaCyc database (JunGeng/Microbiota-D3): genome-scale metabolic model of Bifidobacterium adolescentis ATCC 15703
File Bifidobacterium_adolescentis_ATCC_15703_Metacyc.xml in the GitHub repository JunGeng/Microbiota-D3.
This file was generated using the exportModel function in RAVEN Toolbox 2.0 and OutputSBML in libSBML

The model has 590 reactions, 799 metabolites and 425 genes. Metabolites by compartment: system 799.

Subsystems (reactions, genes):
- Reactions with no subsystem: 213, 166
- palmitate biosynthesis II (bacteria and plants): 27, 2
- mycolate biosynthesis: 17, 1
- heterolactic fermentation: 15, 15
- palmitate biosynthesis I (animals and fungi): 14, 2
- tRNA charging: 14, 14
- Bifidobacterium shunt: 13, 14
- mixed acid fermentation: 11, 10
- gluconeogenesis III: 9, 8
- glycolysis I (from glucose 6-phosphate): 9, 9
- glycolysis III (from glucose): 9, 9
- formaldehyde assimilation III (dihydroxyacetone cycle): 9, 8
- Calvin-Benson-Bassham cycle: 9, 7
- glycolysis II (from fructose 6-phosphate): 8, 8
- partial TCA cycle (obligate autotrophs): 8, 9
- superpathway of glucose and xylose degradation: 7, 8
- L-histidine biosynthesis: 7, 7
- folate transformations II: 7, 6
- UDP-N-acetylmuramoyl-pentapeptide biosynthesis I (meso-diaminopimelate containing): 7, 7
- UDP-N-acetylmuramoyl-pentapeptide biosynthesis II (lysine-containing): 7, 7
- gluconeogenesis I: 7, 7
- methylaspartate cycle: 7, 7
- formaldehyde assimilation I (serine pathway): 6, 6
- N10-formyl-tetrahydrofolate biosynthesis: 6, 5
- Entner-Doudoroff pathway I: 6, 7
- glycolysis IV (plant cytosol): 6, 6
- gluconeogenesis II (Methanobacterium thermoautotrophicum): 6, 7
- TCA cycle I (prokaryotic): 6, 6
- TCA cycle V (2-oxoglutarate:ferredoxin oxidoreductase): 6, 6
- ethylene biosynthesis V (engineered): 6, 5
- Rubisco shunt: 6, 5
- UDP-N-acetyl-D-glucosamine biosynthesis I: 5, 4
- methylerythritol phosphate pathway I: 5, 4
- inosine-5'-phosphate biosynthesis I: 5, 4
- inosine-5'-phosphate biosynthesis II: 5, 4
- folate transformations I: 5, 4
- purine nucleobases degradation II (anaerobic): 5, 5
- stachyose degradation: 5, 5
- glycerol degradation to butanol: 5, 5
- sucrose biosynthesis I (from photosynthesis): 5, 6
- formaldehyde assimilation II (assimilatory RuMP Cycle): 5, 4
- glycolysis V (Pyrococcus): 5, 6
- superpathway of fermentation (Chlamydomonas reinhardtii): 5, 5
- L-lysine biosynthesis I: 5, 6
- L-lysine biosynthesis II: 5, 6
- L-lysine biosynthesis III: 5, 6
- L-lysine biosynthesis VI: 5, 6
- UDP-N-acetylmuramoyl-pentapeptide biosynthesis III (meso-diaminopimelate containing): 5, 5
- L-glutamine biosynthesis III: 5, 4
- TCA cycle II (plants and fungi): 5, 5
- TCA cycle III (animals): 5, 5
- TCA cycle IV (2-oxoglutarate decarboxylase): 5, 4
- TCA cycle VII (acetate-producers): 5, 4
- L-arginine biosynthesis II (acetyl cycle): 5, 6
- reductive TCA cycle I: 5, 5
- anhydromuropeptides recycling I: 5, 4
- hydrogen sulfide biosynthesis II (mammalian): 4, 2
- UDP-N-acetyl-D-glucosamine biosynthesis II: 4, 4
- methylerythritol phosphate pathway II: 4, 3
- adenosine nucleotides degradation I: 4, 3
- inosine-5'-phosphate biosynthesis III: 4, 4
- 5-aminoimidazole ribonucleotide biosynthesis II: 4, 4
- superpathway of 5-aminoimidazole ribonucleotide biosynthesis: 4, 4
- L-citrulline biosynthesis: 4, 4
- L-proline biosynthesis III: 4, 4
- 1,3-propanediol biosynthesis (engineered): 4, 4
- sucrose biosynthesis II: 4, 4
- reductive acetyl coenzyme A pathway I (homoacetogenic bacteria): 4, 3
- flavin biosynthesis I (bacteria and plants): 4, 2
- L-tryptophan biosynthesis: 4, 4
- L-isoleucine biosynthesis II: 4, 4
- UMP biosynthesis I: 4, 5
- UMP biosynthesis III: 4, 6
- coenzyme A biosynthesis I (prokaryotic): 4, 3
- L-cysteine biosynthesis VI (from L-methionine): 4, 5
- TCA cycle VIII (helicobacter): 4, 3
- L-arginine biosynthesis I (via L-ornithine): 4, 5
- L-arginine biosynthesis III (via N-acetyl-L-citrulline): 4, 5
- L-arginine biosynthesis IV (archaebacteria): 4, 5
- acetylene degradation: 4, 4
- ethanolamine utilization: 4, 4
- anaerobic energy metabolism (invertebrates, cytosol): 4, 6
- superpathway of mycolate biosynthesis: 4, 1
- stearate biosynthesis II (bacteria and plants): 4, 1
- pentose phosphate pathway (non-oxidative branch): 4, 3
- peptidoglycan biosynthesis III (mycobacteria): 4, 3
- guanosine ribonucleotides de novo biosynthesis: 3, 3
- L-methionine biosynthesis I: 3, 4
- S-adenosyl-L-methionine cycle I: 3, 3
- stellatic acid biosynthesis: 3, 1
- 5-aminoimidazole ribonucleotide biosynthesis I: 3, 3
- glucosylglycerol biosynthesis: 3, 3
- L-Ndelta-acetylornithine biosynthesis: 3, 3
- L-ornithine biosynthesis II: 3, 3
- L-proline biosynthesis I: 3, 3
- ppGpp biosynthesis: 3, 1
- UDP-N-acetyl-D-galactosamine biosynthesis II: 3, 3
- glycogen degradation I: 3, 3
- sucrose degradation II (sucrose synthase): 3, 3
- starch biosynthesis: 3, 3
- NAD/NADP-NADH/NADPH cytosolic interconversion (yeast): 3, 3
- Entner-Doudoroff pathway II (non-phosphorylative): 3, 3
- mycolyl-arabinogalactan-peptidoglycan complex biosynthesis: 3, 3
- D-galactose degradation I (Leloir pathway): 3, 3
- D-galactose degradation V (Leloir pathway): 3, 3
- D-galactose detoxification: 3, 3
- formate assimilation into 5,10-methylenetetrahydrofolate: 3, 2
- pyrimidine deoxyribonucleotides de novo biosynthesis II: 3, 3
- superpathway of pyrimidine deoxyribonucleotides de novo biosynthesis (E. coli): 3, 3
- L-isoleucine biosynthesis I (from threonine): 3, 4
- L-isoleucine biosynthesis III: 3, 4
- L-valine biosynthesis: 3, 4
- pyruvate fermentation to isobutanol (engineered): 3, 4
- UMP biosynthesis II: 3, 4
- coenzyme A biosynthesis II (eukaryotic): 3, 3
- homocysteine and cysteine interconversion: 3, 5
- UTP and CTP dephosphorylation I: 3, 2
- glyoxylate cycle: 3, 2
- chorismate biosynthesis from 3-dehydroquinate: 3, 3
- pyridoxal 5'-phosphate salvage II (plants): 3, 2
- urea cycle: 3, 3
- adenosine ribonucleotides de novo biosynthesis: 3, 3
- C4 photosynthetic carbon assimilation cycle, NAD-ME type: 3, 5
- C4 photosynthetic carbon assimilation cycle, PEPCK type: 3, 5
- reductive TCA cycle II: 3, 3
- octanoyl-[acyl-carrier protein] biosynthesis (mitochondria, yeast): 3, 2
- sucrose degradation IV (sucrose phosphorylase): 3, 3
- pentose phosphate pathway (partial): 3, 2
- 1-butanol autotrophic biosynthesis (engineered): 3, 4
- poly(ribitol phosphate) wall teichoic acid biosynthesis I (B. subtilis): 3, 3
- NAD phosphorylation and dephosphorylation: 3, 4
- L-lysine biosynthesis V: 3, 3
- L-proline biosynthesis II (from arginine): 3, 3
- thiamine salvage IV (yeast): 3, 3
- protein Pupylation and dePupylation: 3, 2
- CMP-legionaminate biosynthesis I: 2, 2
- UDP-N-acetyl-D-galactosamine biosynthesis III: 2, 2
- (aminomethyl)phosphonate degradation: 2, 3
- glyphosate degradation III: 2, 3
- adenine salvage: 2, 2
- L-serine biosynthesis II: 2, 2
- S-adenosyl-L-methionine cycle II: 2, 2
- tetrahydrofolate biosynthesis: 2, 2
- all-trans-farnesol biosynthesis: 2, 1
- bisabolene biosynthesis (engineered): 2, 1
- mono-trans, poly-cis decaprenyl phosphate biosynthesis: 2, 2
- trans, trans-farnesyl diphosphate biosynthesis: 2, 1
- photorespiration: 2, 2
- purine deoxyribonucleosides salvage: 2, 2
- folate polyglutamylation: 2, 2
- rhizocticin A and B biosynthesis: 2, 1
- GDP-glucose biosynthesis: 2, 2
- glucose and glucose-1-phosphate degradation: 2, 2
- sucrose degradation III (sucrose invertase): 2, 2
- trehalose degradation I (low osmolarity): 2, 5
- trehalose degradation V: 2, 2
- UDP-alpha-D-glucose biosynthesis I: 2, 2
- glycogen biosynthesis I (from ADP-D-Glucose): 2, 2
- formaldehyde oxidation I: 2, 2
- pentose phosphate pathway (oxidative branch) I: 2, 3
- superpathway of UDP-glucose-derived O-antigen building blocks biosynthesis: 2, 2
- L-serine biosynthesis I: 2, 3
- methyl phomopsenoate biosynthesis: 2, 1
- flavin biosynthesis III (fungi): 2, 1
- flavin biosynthesis IV (mammalian): 2, 1
- thiazole biosynthesis I (facultative anaerobic bacteria): 2, 2
- thiazole biosynthesis II (aerobic bacteria): 2, 2
- pyrimidine deoxyribonucleotides biosynthesis from CTP: 2, 2
- pyrimidine deoxyribonucleotides de novo biosynthesis I: 2, 2
- pyrimidine deoxyribonucleotides de novo biosynthesis IV: 2, 2
- dTDP-3-acetamido-3,6-dideoxy-alpha-D-glucose biosynthesis: 2, 2
- dTDP-3-acetamido-alpha-D-fucose biosynthesis: 2, 2
- dTDP-4-O-demethyl-beta-L-noviose biosynthesis: 2, 2
- dTDP-6-deoxy-alpha-D-allose biosynthesis: 2, 2
- dTDP-D-beta-fucofuranose biosynthesis: 2, 2
- dTDP-D-desosamine biosynthesis: 2, 2
- dTDP-D-forosamine biosynthesis: 2, 2
- dTDP-D-olivose, dTDP-D-oliose and dTDP-D-mycarose biosynthesis: 2, 2
- dTDP-D-ravidosamine and dTDP-4-acetyl-D-ravidosamine biosynthesis: 2, 2
- dTDP-L-daunosamine biosynthesis: 2, 2
- dTDP-L-megosamine biosynthesis: 2, 2
- dTDP-L-mycarose biosynthesis: 2, 2
- dTDP-L-olivose biosynthesis: 2, 2
- dTDP-L-rhamnose biosynthesis: 2, 2
- dTDP-N-acetylthomosamine biosynthesis: 2, 2
- dTDP-N-acetylviosamine biosynthesis: 2, 2
- dTDP-alpha-D-mycaminose biosynthesis: 2, 2
- dTDP-beta-L-4-epi-vancosamine biosynthesis: 2, 2
- dTDP-beta-L-digitoxose biosynthesis: 2, 2
- L-alanine degradation II (to D-lactate): 2, 3
- L-isoleucine biosynthesis IV: 2, 3
- 3-dehydroquinate biosynthesis I: 2, 3
- UTP and CTP de novo biosynthesis: 2, 2
- bile acids degradation: 2, 1
- (R)- and (S)-3-hydroxybutanoate biosynthesis (engineered): 2, 1
- 3-dehydroquinate biosynthesis II (archaea): 2, 3
- L-homoserine biosynthesis: 2, 3
- L-methionine biosynthesis IV (archaea): 2, 3
- ectoine biosynthesis: 2, 3
- grixazone biosynthesis: 2, 3
- norspermidine biosynthesis: 2, 3
- spermidine biosynthesis II: 2, 3
- L-asparagine degradation III (mammalian): 2, 3
- nitric oxide biosynthesis II (mammals): 2, 2
- L-arabinose degradation I: 2, 2
- ethanol degradation I: 2, 1
- pyruvate fermentation to ethanol I: 2, 1
- pyruvate fermentation to ethanol III: 2, 1
- adenine and adenosine salvage II: 2, 2
- autoinducer AI-2 biosynthesis I: 2, 2
- autoinducer AI-2 biosynthesis II (Vibrio): 2, 2
- L-lysine fermentation to acetate and butanoate: 2, 3
- acetate and ATP formation from acetyl-CoA I: 2, 3
- gallate degradation III (anaerobic): 2, 3
- methanogenesis from acetate: 2, 3
- purine nucleobases degradation I (anaerobic): 2, 3
- pyruvate fermentation to acetate II: 2, 3
- pyruvate fermentation to acetate IV: 2, 3
- palmitoleate biosynthesis I (from (5Z)-dodec-5-enoate): 2, 1
- (5Z)-dodecenoate biosynthesis I: 2, 2
- 3-methylbutanol biosynthesis (engineered): 2, 2
- L-leucine biosynthesis: 2, 2
- oleandomycin activation/inactivation: 2, 3
- stearate biosynthesis III (fungi): 2, 1
- 8-amino-7-oxononanoate biosynthesis I: 2, 1
- Entner-Doudoroff pathway III (semi-phosphorylative): 2, 2
- photosynthetic 3-hydroxybutanoate biosynthesis (engineered): 2, 2
- type IV lipoteichoic acid biosynthesis (S. pneumoniae): 2, 4
- glutathione-mediated detoxification II: 2, 3
- glutaminyl-tRNAgln biosynthesis via transamidation: 2, 3
- NAD/NADH phosphorylation and dephosphorylation: 2, 2
- peptidoglycan cross-bridge biosynthesis II (E. faecium): 2, 2
- glycogen biosynthesis III (from alpha-maltose 1-phosphate): 2, 2
- toxoflavin biosynthesis: 2, 1
- L-arginine degradation VI (arginase 2 pathway): 2, 2
- L-ornithine degradation II (Stickland reaction): 2, 2
- NAD phosphorylation and transhydrogenation: 2, 3
- 4-amino-2-methyl-5-diphosphomethylpyrimidine biosynthesis (yeast): 2, 2
- anaerobic energy metabolism (invertebrates, mitochondrial): 2, 3
- thiamine formation from pyrithiamine and oxythiamine (yeast): 2, 2
- thiamine salvage II: 2, 2
- chitin biosynthesis: 2, 2
- formaldehyde oxidation VII (THF pathway): 2, 1
- L-lactaldehyde degradation (anaerobic): 1, 1
- pyruvate fermentation to lactate: 1, 1
- L-glutamate degradation V (via hydroxyglutarate): 1, 1
- inosine 5'-phosphate degradation: 1, 1
- L-gulonate degradation: 1, 1
- adenine and adenosine salvage III: 1, 1
- bacimethrin and bacimethrin pyrophosphate biosynthesis: 1, 1
- L-methionine biosynthesis II (plants): 1, 1
- L-methionine biosynthesis III: 1, 1
- guanine and guanosine salvage: 1, 1
- guanine and guanosine salvage II: 1, 1
- 6-hydroxymethyl-dihydropterin diphosphate biosynthesis I: 1, 1
- 6-hydroxymethyl-dihydropterin diphosphate biosynthesis IV (Plasmodium): 1, 1
- drosopterin and aurodrosopterin biosynthesis: 1, 1
- erythro-tetrahydrobiopterin biosynthesis I: 1, 1
- erythro-tetrahydrobiopterin biosynthesis II: 1, 1
- preQ0 biosynthesis: 1, 1
- tetrahydromonapterin biosynthesis: 1, 1
- threo-tetrahydrobiopterin biosynthesis: 1, 1
- (3R)-linalool biosynthesis: 1, 1
- (3S)-linalool biosynthesis: 1, 1
- geranyl diphosphate biosynthesis: 1, 1
- ipsdienol biosynthesis: 1, 1
- linalool biosynthesis I: 1, 1
- viridicatumtoxin biosynthesis: 1, 1
- L-ascorbate biosynthesis VI (engineered pathway): 1, 1
- ketogluconate metabolism: 1, 1
- glycine betaine degradation I: 1, 1
- glycine betaine degradation II (mammalian): 1, 1
- glycine biosynthesis I: 1, 1
- ethylene glycol degradation: 1, 1
- CDP-diacylglycerol biosynthesis I: 1, 1
- CDP-diacylglycerol biosynthesis II: 1, 1
- CDP-diacylglycerol biosynthesis III: 1, 1
- L-glutamate biosynthesis III: 1, 1
- nitrate reduction V (assimilatory): 1, 1
- nitrate reduction VI (assimilatory): 1, 1
- ergothioneine biosynthesis I (bacteria): 1, 1
- glutathione biosynthesis: 1, 1
- homoglutathione biosynthesis: 1, 1
- L-glutamate biosynthesis IV: 1, 2
- ammonia assimilation cycle I: 1, 2
- D-gluconate degradation: 1, 1
- L-idonate degradation: 1, 1
- sorbitol biosynthesis II: 1, 1
- trehalose degradation II (cytosolic): 1, 1
- trehalose degradation IV: 1, 1
- type I lipoteichoic acid biosynthesis (S. aureus): 1, 1
- superpathway of glycolysis and the Entner-Doudoroff pathway: 1, 1
- 2-O-alpha-mannosyl-D-glycerate degradation: 1, 1
- D-galactarate degradation I: 1, 1
- D-glucarate degradation I: 1, 1
- glycolate and glyoxylate degradation I: 1, 1
- O-antigen building blocks biosynthesis (E. coli): 1, 1
- UDP-alpha-D-galactofuranose biosynthesis: 1, 1
- detoxification of reactive carbonyls in chloroplasts: 1, 2
- methylglyoxal degradation III: 1, 2
- brassicicene C biosynthesis: 1, 1
- fusicoccin A biosynthesis: 1, 1
- geranylgeranyl diphosphate biosynthesis: 1, 1
- ophiobolin F biosynthesis: 1, 1
- paspaline biosynthesis: 1, 1
- plaunotol biosynthesis: 1, 1
- flavin biosynthesis II (archaea): 1, 1
- guanosine nucleotides degradation I: 1, 1
- pyridoxal 5'-phosphate biosynthesis I: 1, 1
- pyrimidine deoxyribonucleotide phosphorylation: 1, 1
- pyrimidine deoxyribonucleotides de novo biosynthesis III: 1, 1
- DIBOA-glucoside biosynthesis: 1, 1
- demethylmenaquinol-8 biosynthesis I: 1, 1
- vancomycin resistance I: 1, 1
- xylitol degradation: 1, 1
- N6-L-threonylcarbamoyladenosine37-modified tRNA biosynthesis: 1, 1
- D-cycloserine biosynthesis: 1, 1
- L-cysteine biosynthesis III (from L-homocysteine): 1, 1
- UTP and CTP dephosphorylation II: 1, 1
- glycocholate metabolism (bacteria): 1, 1
- tunicamycin biosynthesis: 1, 1
- lactose degradation III: 1, 2
- L-asparagine degradation I: 1, 1
- superpathway of L-aspartate and L-asparagine biosynthesis: 1, 1
- 4-hydroxy-2(1H)-quinolone biosynthesis: 1, 2
- acridone alkaloid biosynthesis: 1, 2
- superpathway of dTDP-glucose-derived O-antigen building blocks biosynthesis: 1, 1
- adenosine nucleotides degradation II: 1, 1
- melibiose degradation: 1, 1
- allantoin degradation to ureidoglycolate I (urea producing): 1, 1
- allantoin degradation to ureidoglycolate II (ammonia producing): 1, 1
- acetaldehyde biosynthesis I: 1, 1
- chitin degradation to ethanol: 1, 1
- ethanol degradation II: 1, 1
- pyruvate fermentation to ethanol II: 1, 1
- L-alanine biosynthesis I: 1, 1
- L-alanine degradation I: 1, 1
- L-alanine biosynthesis II: 1, 2
- L-alanine degradation III: 1, 2
- adenine and adenosine salvage I: 1, 1
- fatty acid beta-oxidation (peroxisome, yeast): 1, 4
- fatty acid beta-oxidation I: 1, 4
- fatty acid beta-oxidation II (peroxisome): 1, 4
- fatty acid beta-oxidation VI (peroxisome): 1, 4
- L-ornithine biosynthesis I: 1, 1
- L-homocysteine biosynthesis: 1, 2
- pyruvate fermentation to (R)-acetoin I: 1, 2
- pyruvate fermentation to (R)-acetoin II: 1, 2
- pyruvate fermentation to (S)-acetoin: 1, 2
- glycine degradation (Stickland reaction): 1, 2
- 2'-deoxy-alpha-D-ribose 1-phosphate degradation: 1, 1
- 2-aminoethylphosphonate degradation I: 1, 1
- 2-hydroxypenta-2,4-dienoate degradation: 1, 1
- L-threonine degradation IV: 1, 1
- triethylamine degradation: 1, 1
- 2-oxoisovalerate decarboxylation to isobutanoyl-CoA: 1, 1
- fatty acid elongation -- saturated: 1, 1
- D-serine metabolism: 1, 1
- vancomycin resistance II: 1, 1
- cis-vaccenate biosynthesis: 1, 1
- ethiin metabolism: 1, 1
- D-galactosamine and N-acetyl-D-galactosamine degradation: 1, 1
- N-acetyl-D-galactosamine degradation: 1, 1
- pyruvate decarboxylation to acetyl CoA: 1, 1
- L-aspartate biosynthesis: 1, 2
- L-aspartate degradation I: 1, 2
- L-aspartate degradation II: 1, 2
- L-glutamate degradation II: 1, 2
- base-degraded thiamine salvage: 1, 1
- thiamine diphosphate biosynthesis II (Bacillus): 1, 1
- thiamine diphosphate biosynthesis III (Staphylococcus): 1, 1
- chitin degradation I (archaea): 1, 1
- bacterial bioluminescence: 1, 1
- two-component alkanesulfonate monooxygenase: 1, 1
- sucrose degradation I (sucrose phosphotransferase): 1, 1
- L-rhamnose degradation III: 1, 1
- methanofuran biosynthesis: 1, 1
- thioredoxin pathway: 1, 1
- gallate biosynthesis: 1, 1
- quinate degradation I: 1, 1
- quinate degradation II: 1, 1
- (5Z)-dodecenoate biosynthesis II: 1, 1
- alkane biosynthesis II: 1, 3
- long chain fatty acid ester synthesis (engineered): 1, 3
- long-chain fatty acid activation: 1, 3
- phosphatidylcholine acyl editing: 1, 3
- wax esters biosynthesis II: 1, 3
- 2-oxoglutarate decarboxylation to succinyl-CoA: 1, 1
- alpha-dystroglycan glycosylation: 1, 1
- poly(ribitol phosphate) wall teichoic acid biosynthesis II (S. aureus): 1, 1
- oleate biosynthesis IV (anaerobic): 1, 1
- tetrapyrrole biosynthesis I (from glutamate): 1, 1
- L-selenocysteine biosynthesis I (bacteria): 1, 1
- L-selenocysteine biosynthesis II (archaea and eukaryotes): 1, 1
- glutathione-mediated detoxification I: 1, 2
- gamma-glutamyl cycle: 1, 1
- glutathione degradation (DUG pathway - yeast): 1, 1
- NAD salvage pathway III (to nicotinamide riboside): 1, 1
- choline biosynthesis I: 1, 1
- fatty acid biosynthesis initiation I: 1, 1
- cis-zeatin biosynthesis: 1, 1
- L-asparagine biosynthesis III (tRNA-dependent): 1, 1
- L-valine degradation I: 1, 1
- queuosine biosynthesis: 1, 1
- peptidoglycan biosynthesis IV (Enterococcus faecium): 1, 1
- L-homomethionine biosynthesis: 1, 1
- L-leucine degradation I: 1, 1
- peptidoglycan biosynthesis II (staphylococci): 1, 1
- L-lysine biosynthesis IV: 1, 1
- L-lysine degradation II (L-pipecolate pathway): 1, 1
- L-lysine degradation V: 1, 1
- L-lysine degradation XI (mammalian): 1, 1
- ATP biosynthesis: 1, 3
- tabtoxinine-beta-lactam biosynthesis: 1, 1
- superpathway of glyoxylate cycle and fatty acid degradation: 1, 1
- C.p.450 monoglucoside biosynthesis: 1, 1
- methylglyoxal degradation IV: 1, 1
- methylglyoxal degradation V: 1, 1
- cellulose degradation II (fungi): 1, 1
- L-isoleucine degradation I: 1, 1
- aerobic respiration I (cytochrome c): 1, 1
- aerobic respiration II (cytochrome c) (yeast): 1, 1
- aerobic respiration III (alternative oxidase pathway): 1, 1
- succinate to cytochrome bd oxidase electron transfer: 1, 1
- succinate to cytochrome bo oxidase electron transfer: 1, 1
- indole-3-acetate biosynthesis I: 1, 1
- indolmycin biosynthesis: 1, 1
- L-ascorbate degradation I (bacterial, anaerobic): 1, 1
- L-ascorbate degradation II (bacterial, aerobic): 1, 1
- L-lyxose degradation: 1, 1
- ribose phosphorylation: 1, 1
- 5,6-dimethylbenzimidazole biosynthesis I (aerobic): 1, 1
- roseoflavin biosynthesis: 1, 1
- tetracycline and oxytetracycline biosynthesis: 1, 1
- pyridoxal 5'-phosphate biosynthesis II: 1, 1
- D-xylose degradation I: 1, 1
- pyrimidine ribonucleosides salvage II: 1, 1
- pyrimidine nucleobases salvage I: 1, 1
- UDP-alpha-D-galactose biosynthesis: 1, 1
- colanic acid building blocks biosynthesis: 1, 1
- 2,5-xylenol and 3,5-xylenol degradation: 1, 1
- sucrose degradation V (sucrose alpha-glucosidase): 1, 2
- (S)-propane-1,2-diol degradation: 1, 1
- L-threonine degradation I: 1, 1
- PRPP biosynthesis: 1, 2
- pyrimidine deoxyribonucleosides salvage: 1, 1
- L-threonine biosynthesis: 1, 1
- L-threonine degradation V: 1, 1
- 3-hydroxypropanoate cycle: 1, 1
- 3-hydroxypropanoate/4-hydroxybutanate cycle: 1, 1
- propanoyl CoA degradation I: 1, 1
- procollagen hydroxylation and glycosylation: 1, 1
- thiamine diphosphate biosynthesis IV (eukaryotes): 1, 1
- glycogen degradation II: 1, 1
- starch degradation III: 1, 1
- starch degradation V: 1, 1
- streptomycin biosynthesis: 1, 1
- L-arginine degradation II (AST pathway): 1, 1
- incomplete reductive TCA cycle: 1, 2
- pyruvate fermentation to acetate V: 1, 2
- pyruvate fermentation to acetate VI: 1, 2
- sulfoacetaldehyde degradation I: 1, 1
- sulfolactate degradation II: 1, 1
- quinoxaline-2-carboxylate biosynthesis: 1, 1
- L-cysteine biosynthesis IX (Trichomonas vaginalis): 1, 1
- 1,5-anhydrofructose degradation: 1, 1
- D-sorbitol biosynthesis I: 1, 1
- GDP-mannose biosynthesis: 1, 1
- sucrose biosynthesis III: 1, 1
- C4 photosynthetic carbon assimilation cycle, NADP-ME type: 1, 1
- CO2 fixation into oxaloacetate (anaplerotic): 1, 1
- Methanobacterium thermoautotrophicum biosynthetic metabolism: 1, 1
- 4-aminobenzoate biosynthesis: 1, 1
- L-arginine degradation I (arginase pathway): 1, 1
- L-citrulline degradation: 1, 1
- sedoheptulose bisphosphate bypass: 1, 1
- 2'-deoxymugineic acid phytosiderophore biosynthesis: 1, 1
- L-methionine degradation I (to L-homocysteine): 1, 1
- S-adenosyl-L-methionine biosynthesis: 1, 1
- ethylene biosynthesis I (plants): 1, 1
- aliphatic glucosinolate biosynthesis, side chain elongation cycle: 1, 1
- NAD biosynthesis from 2-amino-3-carboxymuconate semialdehyde: 1, 1
- NAD de novo biosynthesis I (from aspartate): 1, 1
- NAD salvage pathway I (PNC VI cycle): 1, 1
- NAD salvage pathway II (PNC IV cycle): 1, 1
- NAD salvage pathway V (PNC V cycle): 1, 1
- pyridine nucleotide cycling (plants): 1, 1
- NAD/NADP-NADH/NADPH mitochondrial interconversion (yeast): 1, 1
- anthranilate degradation II (aerobic): 1, 1
- 1D-myo-inositol hexakisphosphate biosynthesis III (Spirodela polyrrhiza): 1, 1
- 1D-myo-inositol hexakisphosphate biosynthesis IV (Dictyostelium): 1, 1
- di-myo-inositol phosphate biosynthesis: 1, 1
- mycothiol biosynthesis: 1, 1
- myo-inositol biosynthesis: 1, 1
- phosphatidylinositol biosynthesis I (bacteria): 1, 1
- protein N-glycosylation (Haloferax volcanii): 1, 1
- S-methyl-5'-thioadenosine degradation I: 1, 1
- S-methyl-5'-thioadenosine degradation IV: 1, 1
- L-histidine degradation III: 1, 1
- tetrahydrofolate salvage from 5,10-methenyltetrahydrofolate: 1, 1
- 3-hydroxy-L-homotyrosine biosynthesis: 1, 1